Reactions with no subsystem in Eubacterium plexicaudatum (part 2 of 2)
Subsystem of 97253.0 (lanl/friendlyNets), a genome-scale metabolic model of Eubacterium plexicaudatum. It holds 256 reactions and 333 genes.

119. isohexadecanoyl-phosphatidate cytidylyltransferase, EC 2.7.7.41
   1,2-diisohexadecanoyl-sn-glycerol 3-phosphate + CTP -> PPi + H+ + CDP-1,2-diisohexadecanoylglycerol  (cytosol)
   Genes: KAI4448055.1

120. Lactose galactohydrolase, EC 3.2.1.108, 3.2.1.23
   LACT + H2O <-> D-Glucose + Galactose  (cytosol)
   Genes: KAI4451348.1 or KAI4447834.1 or KAI4448712.1 or KAI4448908.1 or KAI4448906.1 or KAI4445752.1 or KAI4447226.1 or KAI4448907.1 or KAI4451904.1 or KAI4448711.1 or KAI4449447.1 or KAI4449391.1

121. Maltodextrin glucosidase (maltotetraose)
   H2O + Maltotetraose <-> D-Glucose + Amylotriose  (cytosol)
   Genes: KAI4451081.1

122. Maltodextrin glucosidase (maltoheptaose)
   Maltoheptaose + H2O <-> D-Glucose + Maltohexaose  (cytosol)
   Genes: KAI4451081.1

123. Amylomaltase (maltohexaose), EC 2.4.1.25
   Maltose + Maltohexaose <-> D-Glucose + Maltoheptaose  (cytosol)
   Genes: KAI4446200.1 or KAI4447307.1

124. Maltodextrin phosphorylase (maltohexaose)
   Phosphate + Maltohexaose <-> Glucose-1-phosphate + Maltopentaose  (cytosol)
   Genes: KAI4446195.1 or KAI4448625.1

125. Maltodextrin phosphorylase (maltopentaose)
   Maltopentaose + Phosphate <-> Glucose-1-phosphate + Maltotetraose  (cytosol)
   Genes: KAI4446195.1 or KAI4448625.1

126. 1,4-alpha-glucan-branching enzyme
   Phosphate + Glycogen <-> Glucose-1-phosphate + glycogen(n-1)  (cytosol)
   Genes: KAI4446195.1 or KAI4448625.1

127. glycogen synthase (ADPGlc), EC 2.4.1.21
   glycogen(n-1) + ADPglucose <-> Glycogen + ADP  (cytosol)
   Genes: KAI4445766.1 or KAI4447472.1 or KAI4445765.1 or KAI4447473.1

128. CDP-diacylglycerol synthetase (n-C14:1), EC 2.7.7.41
   1,2-ditetradec-7-enoyl-sn-glycerol 3-phosphate + CTP -> CDP-1,2-ditetradec-7-enoylglycerol + PPi + H+  (cytosol)
   Genes: KAI4448055.1

129. O3-acetyl-L-serine:thiosulfate 2-amino-2-carboxyethyltransferase (reducing, L-cysteine-forming), EC 2.5.1.47, 2.5.1.49
   H2S2O3 + O-Acetyl-L-serine + trdrd -> Acetate + Sulfite + H+ + L-Cysteine + trdox  (cytosol)
   Genes: KAI4451739.1 or KAI4447431.1

130. Spermidine acetyltransferase (N8), EC 2.3.1.57
   Acetyl-CoA + Spermidine -> N8-Acetylspermidine + CoA + H+  (cytosol)
   Genes: KAI4450943.1

131. 13-methyl-3-oxo-tetra-decanoyl-ACP:NADP+ oxidoreductase, EC 1.1.1.0
   13-methyl-3-oxo-tetra-decanoyl-ACP + NADPH + H+ <-> 13-methyl-3-hydroxy-tetra-decanoyl-ACP + NADP  (cytosol)
   Genes: KAI4446315.1 or KAI4446316.1

132. 13-methyl-3-hydroxy-tetra-decanoyl-ACP hydro-lyase, EC 4.2.1.0
   13-methyl-3-hydroxy-tetra-decanoyl-ACP <-> 13-methyl-trans-tetra-dec-2-enoyl-ACP + H2O  (cytosol)
   Genes: KAI4449403.1

133. 8-methyl-3-oxo-nonanoyl-ACP:NADP+ oxidoreductase, EC 1.1.1.0
   8-methyl-3-oxo-nonanoyl-ACP + NADPH + H+ <-> 8-methyl-3-hydroxy-nonanoyl-ACP + NADP  (cytosol)
   Genes: KAI4446315.1 or KAI4446316.1

134. NAD kinase (dTTP), EC 2.7.1.23
   TTP + NAD -> dTDP + NADP + H+  (cytosol)
   Genes: KAI4446158.1

135. methionyl aminopeptidase
   gly-pro-L + H2O -> Glycine + L-Proline  (cytosol)
   Genes: KAI4451568.1 or KAI4451816.1

136. FACOAL150(anteiso), EC 6.2.1.3
   fa4 + ATP + CoA -> fa4coa + PPi + AMP  (cytosol)
   Genes: KAI4447425.1

137. isotetradecanoyl-phosphatidate cytidylyltransferase, EC 2.7.7.41
   1,2-diisotetradecanoyl-sn-glycerol 3-phosphate + CTP -> PPi + H+ + CDP-1,2-diisotetradecanoylglycerol  (cytosol)
   Genes: KAI4448055.1

138. lactate oxidation, EC 1.1.2.3
   L-Lactate + Ubiquinone-8 -> Ubiquinol-8 + Pyruvate  (cytosol)
   Genes: KAI4451699.1

139. UTP:pyruvate 2-O-phosphotransferase, EC 2.7.1.40
   UTP + Pyruvate -> UDP + Phosphoenolpyruvate + H+  (cytosol)
   Genes: KAI4452868.1 or KAI4445494.1 or KAI4446883.1 or KAI4445493.1 or KAI4445491.1 or KAI4445492.1

140. pyruvate ferredoxin oxidoreductase, EC 1.2.7.1
   Reducedferredoxin + CO2 + Acetyl-CoA + H+ <-> Oxidizedferredoxin + CoA + Pyruvate  (cytosol)
   Genes: KAI4445704.1 or KAI4448837.1 or KAI4445543.1 or KAI4448838.1 or KAI4448840.1 or KAI4448839.1 or KAI4445708.1 or KAI4445707.1 or KAI4445705.1 or KAI4445706.1

141. CTP:pyruvate 2-O-phosphotransferase, EC 2.7.1.40
   Pyruvate + CTP -> Phosphoenolpyruvate + H+ + CDP  (cytosol)
   Genes: KAI4452868.1 or KAI4445494.1 or KAI4446883.1 or KAI4445493.1 or KAI4445491.1 or KAI4445492.1

142. 3-(indol-3-yl)pyruvate:ferredoxin oxidoreductase (decarboxylating,CoA-indole-acetylating), EC 1.2.7.8
   Indolepyruvate + CoA + Oxidizedferredoxin <-> S-2-(Indol-3-yl)acetyl-CoA + CO2 + Reducedferredoxin  (cytosol)
   Genes: KAI4448123.1 or KAI4448122.1

143. 4-methyl-3-oxo-pentanoyl-ACP:NADP+ oxidoreductase, EC 1.1.1.0
   4-methyl-3-oxo-pentanoyl-ACP + NADPH + H+ <-> 4-methyl-3-hydroxy-pentanoyl-ACP + NADP  (cytosol)
   Genes: KAI4446315.1 or KAI4446316.1

144. 10-methyl-3-oxo-undecanoyl-ACP:NADP+ oxidoreductase, EC 1.1.1.0
   10-methyl-3-oxo-undecanoyl-ACP + NADPH + H+ <-> 10-methyl-3-hydroxy-undecanoyl-ACP + NADP  (cytosol)
   Genes: KAI4446315.1 or KAI4446316.1

145. 5-methyl-3-oxo-hexanoyl-ACP:NADP+ oxidoreductase, EC 1.1.1.0
   5-methyl-3-oxo-hexanoyl-ACP + NADPH + H+ <-> 5-methyl-3-hydroxy-hexanoyl-ACP + NADP  (cytosol)
   Genes: KAI4446315.1 or KAI4446316.1

146. isoheptadecanoyl-lipoteichoic acid synthesis (n=24), linked, unsubstituted, EC 2.7.8.12
   Diglucosyl-1,2 diisoheptadecanoylglycerol + 24 CDPglycerol <-> Isoheptadecanoyllipoteichoic acid (n=24), linked, unsubstituted + 24 CMP + 24 H+  (cytosol)
   Genes: KAI4448819.1

147. Undecaprenyl-diphospho-N-acetylmuramoyl-(N-acetylglucosamine)-, EC 6.3.1.2
   Undecaprenyl-diphospho-N-acetylmuramoyl-(N-acetylglucosamine)-L-alanyl-D-glutamyl-L-lysyl-D-alanyl-D-alanine + ATP + NH3 -> Undecaprenyl-diphospho-N-acetylmuramoyl-(N-acetylglucosamine)-L-alanyl-D-glutaminyl-L-lysyl-D-alanyl-D-alanine + ADP + Phosphate + H+  (cytosol)
   Genes: KAI4452165.1 or KAI4445674.1

148. Isomaltose 6-alpha-D-glucanohydrolase, EC 3.2.1.10
   Brachiose + H2O -> 2 D-Glucose  (cytosol)
   Genes: KAI4451081.1

149. RNA transcription
   -> RNA transcription  (cytosol)
   Genes: (KAI4450784.1 or KAI4450783.1 or KAI4450785.1) and KAI4448007.1 and KAI4448914.1 and KAI4451577.1 and (KAI4450784.1 or KAI4450783.1 or KAI4450785.1) and KAI4446963.1

150. murein D,D-carboxypeptidase (murein5p4p) (periplasm), EC 3.4.16.4
   two linked disacharide pentapeptide and tetrapeptide murein units (uncrosslinked, middle of chain) + H2O <-> D-Alanine + two linked disacharide tetrapeptide murein units (uncrosslinked, middle of chain)  (cytosol)
   Genes: KAI4451066.1 or KAI4447335.1 or KAI4451067.1 or KAI4447336.1 or KAI4447595.1 or KAI4447038.1 or KAI4452079.1 or KAI4447591.1 or KAI4446767.1 or KAI4451068.1

151. murein D,D-carboxypeptidase (murein5px4p) (periplasm), EC 3.4.16.4
   two disacharide linked murein units, pentapeptide crosslinked tetrapeptide (A2pm->D-ala) (middle of chain) + H2O <-> D-Alanine + two disacharide linked murein units, tetrapeptide corsslinked tetrapeptide (A2pm->D-ala) (middle of chain)  (cytosol)
   Genes: KAI4451066.1 or KAI4447335.1 or KAI4451067.1 or KAI4447336.1 or KAI4447595.1 or KAI4447038.1 or KAI4452079.1 or KAI4447591.1 or KAI4446767.1 or KAI4451068.1

152. D-alanine-poly(phosphoribitol) ligase, EC 6.1.1.13
   45 ATP + 45 D-Alanine + Prenol-45n teichoic acid -> 45 PPi + 45 AMP + 90 H+ + Prenol-45n teichoic acid-alanine substituted  (cytosol)

153. stearoyl-lipoteichoic acid synthesis (n=24), unlinked, D-alanine substituted
   24 ATP + 24 D-Alanine + Stearoyllipoteichoic acid (n=24), linked, unsubstituted -> 24 PPi + 24 AMP + 48 H+ + Stearoyllipoteichoic acid (n=24), linked, D-alanine substituted  (cytosol)

154. murein D,D-endopeptidase (murein4px4p) (periplasm)
   two disacharide linked murein units, tetrapeptide corsslinked tetrapeptide (A2pm->D-ala) (middle of chain) + H2O <-> two linked disacharide tetrapeptide murein units (uncrosslinked, middle of chain)  (cytosol)
   Genes: KAI4451066.1 or KAI4447335.1 or KAI4451067.1 or KAI4447336.1 or KAI4447595.1 or KAI4447038.1 or KAI4452079.1 or KAI4447591.1 or KAI4446767.1 or KAI4451068.1

155. 3-hydroxyacyl-[acyl-carrier-protein] dehydratase (n-C18:1), EC 4.2.1.61
   (R)-3-hydroxy-cis-vacc-11-enoyl-[acyl-carrier protein] <-> trans-3-cis-11-vacceoyl-[acyl-carrier protein] + H2O  (cytosol)
   Genes: KAI4449403.1

156. CDP-diacylglycerol synthetase (n-C12:0), EC 2.7.7.41
   1,2-didodecanoyl-sn-glycerol 3-phosphate + CTP -> CDP-1,2-didodecanoylglycerol + PPi + H+  (cytosol)
   Genes: KAI4448055.1

157. 7-methyl-3-oxo-octanoyl-ACP:NADP+ oxidoreductase, EC 1.1.1.0
   7-methyl-3-oxo-octanoyl-ACP + NADPH + H+ <-> NADP + 7-methyl-3-hydroxy-octanoyl-ACP  (cytosol)
   Genes: KAI4446315.1 or KAI4446316.1

158. 7-methyl-3-hydroxy-octanoyl-ACP hydro-lyase, EC 4.2.1.0
   7-methyl-3-hydroxy-octanoyl-ACP <-> 7-methyl-trans-oct-2-enoyl-ACP + H2O  (cytosol)
   Genes: KAI4449403.1

159. aldehyde dehydrogenase (aminoacetaldehyde, NAD)
   Aminoacetaldehyde + H2O + NAD -> NADH + Glycine + 2 H+  (cytosol)
   Genes: KAI4451857.1 or KAI4451856.1

160. aminopeptidase, EC 3.4.13.18
   Ala-Leu + H2O -> L-Alanine + L-Leucine  (cytosol)
   Genes: KAI4451568.1 or KAI4451816.1

161. isotetradecanoyl-lipoteichoic acid synthesis (n=24), linked, unsubstituted, EC 2.7.8.12
   Diglucosyl-1,2 diisotetradecanoylglycerol + 24 CDPglycerol <-> Isotetradecanoyllipoteichoic acid (n=24), linked, unsubstituted + 24 CMP + 24 H+  (cytosol)
   Genes: KAI4448819.1

162. FACOAL170(anteiso), EC 6.2.1.3
   fa12 + ATP + CoA -> fa12coa + PPi + AMP  (cytosol)
   Genes: KAI4447425.1

163. Protein biosynthesis
   -> Protein biosynthesis  (cytosol)
   Genes: (KAI4452441.1 and KAI4451176.1 and (KAI4451033.1 or KAI4451031.1 or KAI4451032.1) and KAI4451022.1 and KAI4452622.1 and (KAI4450787.1 or KAI4450788.1) and KAI4451547.1 and KAI4447358.1 and KAI4451563.1 and KAI4451561.1 and (KAI4447711.1 or KAI4447710.1) and KAI4451558.1 and KAI4446955.1 and (KAI4447014.1 or KAI4445857.1) and KAI4451574.1 and KAI4450148.1 and KAI4452442.1 and KAI4451551.1 and KAI4448010.1 and KAI4446954.1 and KAI4451548.1 and KAI4451543.1 and KAI4446796.1 and KAI4450149.1 and KAI4451544.1 and KAI4449000.1 and KAI4451035.1 and (KAI4447053.1 or KAI4447052.1) and KAI4451554.1 and KAI4446797.1 and KAI4451051.1 and (KAI4451016.1 or KAI4451017.1) and KAI4451697.1 and KAI4451546.1 and KAI4446795.1 and (KAI4451557.1 or KAI4451556.1) and (KAI4448627.1 or KAI4448626.1) and KAI4451564.1 and KAI4448080.1 and KAI4451545.1 and (KAI4447184.1 or KAI4447183.1) and KAI4446992.1 and KAI4451550.1 and KAI4446838.1 and KAI4446949.1 and KAI4451553.1 and KAI4448000.1 and KAI4450789.1 and KAI4451560.1 and (KAI4449226.1 or KAI4449227.1) and KAI4451559.1 and KAI4451024.1 and KAI4450781.1 and KAI4447171.1 and KAI4446973.1 and KAI4451562.1 and KAI4451578.1 and KAI4451576.1 and (KAI4445017.1 or KAI4445016.1 or KAI4444931.1 or KAI4445018.1 or KAI4445019.1 or KAI4444929.1 or KAI4444930.1) and KAI4448547.1 and KAI4450782.1 and KAI4447170.1 and KAI4451575.1 and KAI4451549.1 and (KAI4452017.1 or KAI4452016.1) and KAI4451552.1 and KAI4447360.1 and KAI4451555.1) or KAI4450786.1 or KAI4450180.1 or KAI4450790.1

164. 14-methyl-3-oxo-pentadecanoyl-ACP:NADP+ oxidoreductase, EC 1.1.1.0
   14-methyl-3-oxo-pentadecanoyl-ACP + NADPH + H+ <-> 14-methyl-3-hydroxy-pentadecanoyl-ACP + NADP  (cytosol)
   Genes: KAI4446315.1 or KAI4446316.1

165. polyphosphate kinase, EC 2.7.4.1
   ATP + Phosphate <-> ADP + PPi  (cytosol)
   Genes: KAI4448043.1 or KAI4448044.1

166. dTDP-6-deoxy-L-mannose:NADP+ 4-oxidoreductase, EC 1.1.1.133
   GDP-L-rhamnose + NADP <-> GDP-4-oxo-L-rhamnose + NADPH + H+  (cytosol)
   Genes: KAI4450884.1 or KAI4452399.1 or KAI4450883.1 or KAI4445567.1

167. 6-methyl-3-oxo-octanoyl-ACP:NADP+ oxidoreductase, EC 1.1.1.0
   6-methyl-3-oxo-octanoyl-ACP + NADPH + H+ <-> NADP + 6-methyl-3-hydroxy-octanoyl-ACP  (cytosol)
   Genes: KAI4446315.1 or KAI4446316.1

168. 6-methyl-3-hydroxy-octanoyl-ACP hydro-lyase, EC 4.2.1.0
   6-methyl-3-hydroxy-octanoyl-ACP <-> 6-methyl-trans-oct-2-enoyl-ACP + H2O  (cytosol)
   Genes: KAI4449403.1

169. aldehyde dehydrogenase (glyoxylate, NAD)
   Glyoxalate + H2O + NAD <-> Oxalate + NADH + 2 H+  (cytosol)
   Genes: KAI4451857.1 or KAI4451856.1

170. CDP-diacylglycerol synthetase (n-C16:1), EC 2.7.7.41
   1,2-dihexadec-9-enoyl-sn-glycerol 3-phosphate + CTP -> PPi + H+ + CDP-1,2-dihexadec-9-enoylglycerol  (cytosol)
   Genes: KAI4448055.1

171. anteisopentadecanoyl-phosphatidate cytidylyltransferase, EC 2.7.7.41
   1,2-dianteisopentadecanoyl-sn-glycerol 3-phosphate + CTP -> PPi + H+ + CDP-1,2-dianteisopentadecanoylglycerol  (cytosol)
   Genes: KAI4448055.1

172. N-Acetyl-D-glucosamine(anhydrous)N-Acetylmuramyl-tripeptide amidase
   N-Acetyl-D-glucosamine(anhydrous)N-Acetylmuramyl-tripeptide + H2O <-> L-alanine-D-glutamate-meso-2,6-diaminoheptanedioate + N-Acetyl-D-glucosamine(anhydrous)N-Acetylmuramic acid  (cytosol)
   Genes: KAI4447973.1 or KAI4446373.1 or KAI4451005.1 or KAI4451980.1 or KAI4446374.1 or KAI4447972.1 or KAI4450433.1 or KAI4446306.1 or KAI4449133.1 or KAI4451246.1

173. anhydrous-N-Acetylmuramyl-tripeptide amidase
   1,6-anhydrous-N-Acetylmuramyl-tripeptide + H2O <-> 1,6-anhydrous-N-Acetylmuramate + L-alanine-D-glutamate-meso-2,6-diaminoheptanedioate  (cytosol)
   Genes: KAI4447973.1 or KAI4446373.1 or KAI4451005.1 or KAI4451980.1 or KAI4446374.1 or KAI4447972.1 or KAI4450433.1 or KAI4446306.1 or KAI4449133.1 or KAI4451246.1

174. anhydrous-N-Acetylmuramyl-tetrapeptide amidase
   1,6-anhydrous-N-Acetylmuramyl-tetrapeptide + H2O <-> L-alanine-D-glutamate-meso-2,6-diaminoheptanedioate-D-alanine + 1,6-anhydrous-N-Acetylmuramate  (cytosol)
   Genes: KAI4447973.1 or KAI4446373.1 or KAI4451005.1 or KAI4451980.1 or KAI4446374.1 or KAI4447972.1 or KAI4450433.1 or KAI4446306.1 or KAI4449133.1 or KAI4451246.1

175. N-Acetyl-D-glucosamine(anhydrous)N-Acetylmuramyl-tetrapeptide amidase
   N-Acetyl-D-glucosamine(anhydrous)N-Acetylmuramyl-tetrapeptide + H2O <-> L-alanine-D-glutamate-meso-2,6-diaminoheptanedioate-D-alanine + N-Acetyl-D-glucosamine(anhydrous)N-Acetylmuramic acid  (cytosol)
   Genes: KAI4447973.1 or KAI4446373.1 or KAI4451005.1 or KAI4451980.1 or KAI4446374.1 or KAI4447972.1 or KAI4450433.1 or KAI4446306.1 or KAI4449133.1 or KAI4451246.1

176. 12-methyl-3-oxo-tetra-decanoyl-ACP:NADP+ oxidoreductase, EC 1.1.1.0
   12-methyl-3-oxo-tetra-decanoyl-ACP + NADPH + H+ <-> NADP + 12-methyl-3-hydroxy-tetra-decanoyl-ACP  (cytosol)
   Genes: KAI4446315.1 or KAI4446316.1

177. 12-methyl-3-hydroxy-tetra-decanoyl-ACP hydro-lyase, EC 4.2.1.0
   12-methyl-3-hydroxy-tetra-decanoyl-ACP <-> 12-methyl-trans-tetra-dec-2-enoyl-ACP + H2O  (cytosol)
   Genes: KAI4449403.1

178. Lysophospholipase L2 (2-acylglycerophosphoglycerol, n-C14:1), EC 3.1.1.5
   2-Acyl-sn-glycero-3-phosphoglycerol tetradec-7-enoyl + H2O -> H+ + Glycerophosphoglycerol + tetradecenoate  (cytosol)
   Genes: KAI4445805.1 or KAI4448592.1 or KAI4450065.1 or KAI4448098.1

179. 14-methyl-3-oxo-hexa-decanoyl-ACP:NADP+ oxidoreductase, EC 1.1.1.0
   14-methyl-3-oxo-hexa-decanoyl-ACP + NADPH + H+ <-> 14-methyl-3-hydroxy-hexa-decanoyl-ACP + NADP  (cytosol)
   Genes: KAI4446315.1 or KAI4446316.1

180. 1-Deoxy-D-xylulose kinase, EC 2.7.1.-
   1-Deoxy-D-xylulose + ATP -> ADP + H+ + 1-deoxy-D-xylulose5-phosphate  (cytosol)
   Genes: KAI4451929.1

181. Maltodextrin glucosidase (dextrin)
   Dextrin + 5 H2O -> 6 D-Glucose  (cytosol)
   Genes: KAI4451081.1

182. 3-Phospho-D-glyceroyl phosphate phosphohydrolase, EC 3.6.1.7
   H2O + 1,3-Bisphospho-D-glycerate -> Phosphate + H+ + 3-Phosphoglycerate  (cytosol)
   Genes: KAI4444947.1

183. 11-methyl-3-oxo-dodecanoyl-ACP:NADP+ oxidoreductase, EC 1.1.1.0
   11-methyl-3-oxo-dodecanoyl-ACP + NADPH + H+ <-> 11-methyl-3-hydroxy-dodecanoyl-ACP + NADP  (cytosol)
   Genes: KAI4446315.1 or KAI4446316.1

184. 15-methyl-3-oxo-hexa-decanoyl-ACP:NADP+ oxidoreductase, EC 1.1.1.0
   15-methyl-3-oxo-hexa-decanoyl-ACP + NADPH + H+ <-> 15-methyl-3-hydroxy-hexa-decanoyl-ACP + NADP  (cytosol)
   Genes: KAI4446315.1 or KAI4446316.1

185. ATP:D-fructose 6-phosphotransferase, EC 2.7.1.1, 2.7.1.4
   D-Fructose + ATP -> ADP + H+ + D-fructose-6-phosphate  (cytosol)
   Genes: KAI4446898.1

186. D-mannose-6-phosphate aldose-ketose-isomerase, EC 5.3.1.8
   D-mannose-6-phosphate <-> D-fructose-6-phosphate  (cytosol)
   Genes: KAI4451913.1 or KAI4447281.1

187. D-glucose-6-phosphate aldose-ketose-isomerase, EC 5.3.1.9
   D-glucose-6-phosphate <-> D-fructose-6-phosphate  (cytosol)
   Genes: KAI4451165.1

188. Arbutin 6-phosphate glucohydrolase, EC 3.2.1.86
   H2O + Arbutin-6P <-> D-glucose-6-phosphate + Quinol  (cytosol)
   Genes: KAI4449458.1 or KAI4451643.1 or KAI4452733.1 or KAI4449440.1 or KAI4447223.1 or KAI4451644.1 or KAI4446873.1 or KAI4446134.1 or KAI4446946.1 or KAI4446773.1

189. 1-octadec-7-enoyl-sn-glycerol 3-phosphate O-acyltransferase (n-C18:1), EC 2.3.1.51
   Octadecenoyl-ACP + H+ + 1-octadec-11-enoyl-sn-glycerol 3-phosphate -> 1,2-dioctadec-11-enoyl-sn-glycerol 3-phosphate + ACP  (cytosol)
   Genes: KAI4447349.1 or KAI4451821.1

190. CDP-diacylglycerol synthetase (n-C18:1), EC 2.7.7.41
   CTP + 1,2-dioctadec-11-enoyl-sn-glycerol 3-phosphate -> PPi + H+ + CDP-1,2-dioctadec-11-enoylglycerol  (cytosol)
   Genes: KAI4448055.1

191. 6-phospho-beta-glucosidase
   H2O + Salicin-6P -> D-glucose-6-phosphate + Saligenin  (cytosol)
   Genes: KAI4449458.1 or KAI4451643.1 or KAI4452733.1 or KAI4449440.1 or KAI4447223.1 or KAI4451644.1 or KAI4446873.1 or KAI4446134.1 or KAI4446946.1 or KAI4446773.1

192. anteisoheptadecanoyl-phosphatidate cytidylyltransferase, EC 2.7.7.41
   1,2-dianteisoheptadecanoyl-sn-glycerol 3-phosphate + CTP -> PPi + H+ + CDP-1,2-dianteisoheptadecanoylglycerol  (cytosol)
   Genes: KAI4448055.1

193. 3-hydroxyacyl-[acyl-carrier-protein] dehydratase (n-C18:0), EC 4.2.1.61
   R-3-Hydroxyoctadecanoyl-acyl-carrierprotein- <-> trans-octadec-2-enoyl-[acyl-carrier protein] + H2O  (cytosol)
   Genes: KAI4449403.1

194. teichuronic acid (n=45), unlinked, GalNAc-GlcA repeated
   45 UDP-N-acetyl-D-galactosamine + 45 UDPglucuronate <-> teichuronic acid (GlcA + GalNac, 45 repeating unit) + 45 UDP + 45 UMP  (cytosol)
   Genes: KAI4448349.1 or KAI4448324.1

195. 3-Oxooctodecanoyl-ACP:malonyl-[acyl-carrier-protein] C-acyltransferase (decarboxylating), EC 2.3.1.0
   hexadecanoyl-acp + Malonyl-acyl-carrierprotein- -> CO2 + ACP + 3-Oxooctodecanoyl-ACP  (cytosol)
   Genes: KAI4449404.1

196. 3-Hydroxyoctodecanoyl-ACP:NADP+ oxidoreductase, EC 1.1.1.0
   3-Oxooctodecanoyl-ACP + NADPH + H+ <-> 3-Hydroxyoctodecanoyl-ACP + NADP  (cytosol)
   Genes: KAI4446315.1 or KAI4446316.1

197. trans-Octodec-2-enoyl-ACP hydro-lyase, EC 4.2.1.0
   3-Hydroxyoctodecanoyl-ACP <-> trans-Octodec-2-enoyl-ACP + H2O  (cytosol)
   Genes: KAI4449403.1

198. L-Lactate dehydrogenase (menaquinone), EC 1.1.2.3
   Menaquinone 8 + L-Lactate -> Menaquinol 8 + Pyruvate  (cytosol)
   Genes: KAI4451699.1

199. anteisopentadecanoyl-lipoteichoic acid synthesis (n=24), linked, unsubstituted, EC 2.7.8.12
   Diglucosyl-1,2 dianteisopentadecanoylglycerol + 24 CDPglycerol <-> Anteisopentadecanoyllipoteichoic acid (n=24), linked, unsubstituted + 24 CMP + 24 H+  (cytosol)
   Genes: KAI4448819.1

200. 9-methyl-3-oxo-decanoyl-ACP:NADP+ oxidoreductase, EC 1.1.1.0
   9-methyl-3-oxo-decanoyl-ACP + NADPH + H+ <-> 9-methyl-3-hydroxy-decanoyl-ACP + NADP  (cytosol)
   Genes: KAI4446315.1 or KAI4446316.1

201. 9-methyl-3-hydroxy-decanoyl-ACP hydro-lyase, EC 4.2.1.0
   9-methyl-3-hydroxy-decanoyl-ACP <-> 9-methyl-trans-dec-2-enoyl-ACP + H2O  (cytosol)
   Genes: KAI4449403.1

202. anteisoheptadecanoyl-lipoteichoic acid synthesis (n=24), linked, unsubstituted, EC 2.7.8.12
   Diglucosyl-1,2 dianteisoheptadecanoylglycerol + 24 CDPglycerol <-> Anteisoheptadecanoyllipoteichoic acid (n=24), linked, unsubstituted + 24 CMP + 24 H+  (cytosol)
   Genes: KAI4448819.1

203. Lysophospholipase L2 (2-acylglycerophosphoethanolamine, n-C14:1), EC 3.1.1.5
   2-Acyl-sn-glycero-3-phosphoethanolamine tetradec-7-enoyl + H2O -> H+ + Glycerophosphoethanolamine + tetradecenoate  (cytosol)
   Genes: KAI4445805.1 or KAI4448592.1 or KAI4450065.1 or KAI4448098.1

204. FACOAL140(ISO), EC 6.2.1.3
   fa1 + ATP + CoA -> fa1coa + PPi + AMP  (cytosol)
   Genes: KAI4447425.1

205. CDP-diacylglycerol synthetase (n-C16:0), EC 2.7.7.41
   1,2-dihexadecanoyl-sn-glycerol 3-phosphate + CTP -> PPi + H+ + CDP-1,2-dihexadecanoylglycerol  (cytosol)
   Genes: KAI4448055.1

206. PPTT, EC 2.5.1.-, 2.5.1.33
   Isopentenyldiphosphate + pendp -> PPi + H+ + all-trans-Hexaprenyl diphosphate  (cytosol)
   Genes: KAI4447104.1

207. trans-hexaprenyltranstransferase, EC 2.5.1.-, 2.5.1.30
   Isopentenyldiphosphate + all-trans-Hexaprenyl diphosphate -> all-trans-Heptaprenyl diphosphate + PPi + H+  (cytosol)
   Genes: KAI4447104.1

208. rxn12008, EC 2.5.1.-
   Isopentenyldiphosphate + all-trans-Heptaprenyl diphosphate -> Farnesylfarnesylgeraniol + PPi + H+  (cytosol)

209. FACOAL170(ISO), EC 6.2.1.3
   fa11 + ATP + CoA -> fa11coa + PPi + AMP  (cytosol)
   Genes: KAI4447425.1

210. isopentadecanoyl-lipoteichoic acid synthesis (n=24), linked, unsubstituted, EC 2.7.8.12
   Diglucosyl-1,2 diisopentadecanoylglycerol + 24 CDPglycerol <-> Isopentadecanoyllipoteichoic acid (n=24), linked, unsubstituted + 24 CMP + 24 H+  (cytosol)
   Genes: KAI4448819.1

211. Lysophospholipase L1 (2-acylglycerophosphoethanolamine, n-C18:0) (periplasm), EC 3.1.1.5
   H2O + H+ + L-2-Lysophosphatidylethanolamine -> Glycerophosphoethanolamine + ocdca  (cytosol)
   Genes: KAI4445805.1 or KAI4448592.1 or KAI4450065.1 or KAI4448098.1

212. FACOAL150(ISO), EC 6.2.1.3
   fa3 + ATP + CoA -> fa3coa + PPi + AMP  (cytosol)
   Genes: KAI4447425.1

213. isopentadecanoyl-phosphatidate cytidylyltransferase, EC 2.7.7.41
   1,2-diisopentadecanoyl-sn-glycerol 3-phosphate + CTP -> PPi + H+ + CDP-1,2-diisopentadecanoylglycerol  (cytosol)
   Genes: KAI4448055.1

214. Lysophospholipase L2 (2-acylglycerophosphotidate, n-C14:1), EC 3.1.1.5
   2-tetradec-7-enoyl-sn-glycerol 3-phosphate + H2O -> 2 H+ + Glycerol-3-phosphate + tetradecenoate  (cytosol)
   Genes: KAI4445805.1 or KAI4448592.1 or KAI4450065.1 or KAI4448098.1

215. murein D,D-endopeptidase (murein4px4px4p) (periplasm)
   three disacharide linked murein units (tetrapeptide crosslinked tetrapeptide (A2pm->D-ala) & tetrapeptide corsslinked tetrapeptide (A2pm->D-ala)) (middle of chain) + H2O <-> three disacharide linked murein units (tetrapeptide crosslinked tetrapeptide (A2pm->D-ala), one uncrosslinked tetrapaptide) (middle of chain)  (cytosol)
   Genes: KAI4451066.1 or KAI4447335.1 or KAI4451067.1 or KAI4447336.1 or KAI4447595.1 or KAI4447038.1 or KAI4452079.1 or KAI4447591.1 or KAI4446767.1 or KAI4451068.1

216. 6-methyl-3-oxo-heptanoyl-ACP:NADP+ oxidoreductase, EC 1.1.1.0
   6-methyl-3-oxo-heptanoyl-ACP + NADPH + H+ <-> 6-methyl-3-hydroxy-heptanoyl-ACP + NADP  (cytosol)
   Genes: KAI4446315.1 or KAI4446316.1

217. 6-phospho-beta-D-glucosyl-(1->4)-D-glucose 6-phosphoglucohydrolase, EC 3.2.1.86
   cellobiose 6-phoshate + H2O -> D-Glucose + D-glucose-6-phosphate  (cytosol)
   Genes: KAI4449458.1 or KAI4451643.1 or KAI4452733.1 or KAI4449440.1 or KAI4447223.1 or KAI4451644.1 or KAI4446873.1 or KAI4446134.1 or KAI4446946.1 or KAI4446773.1

218. myristoyl-lipoteichoic acid synthesis (n=24), linked, unsubstituted, EC 2.7.8.12
   Diglucosyl-1,2 dimyristoylglycerol + 24 CDPglycerol <-> Myristoyllipoteichoic acid (n=24), linked, unsubstituted + 24 CMP + 24 H+  (cytosol)
   Genes: KAI4448819.1

219. Undecaprenyl-diphospho-N-acetylmuramoyl-(N-acetylglucosamine)-, EC 6.3.1.2
   ATP + NH3 + Undecaprenyl-diphospho-N-acetylmuramoyl--N-acetylglucosamine-L-ala-D-glu-meso-2-6-diaminopimeloyl-D-ala-D-ala -> Undecaprenyl-diphospho-N-acetylmuramoyl-(N-acetylglucosamine)-L-alanyl-D-glutaminyl-meso-2,6-diaminopimeloyl-D-alanyl-D-alanine + ADP + Phosphate + H+  (cytosol)
   Genes: KAI4452165.1 or KAI4445674.1

220. CDP-glycerol:poly(glycerophosphate) glycerophosphotransferase, EC 2.7.8.12
   45 CDPglycerol + N-Acetyl-beta-D-mannosaminyl-1,4-N-acetyl-D- glucosaminyldiphosphoundecaprenol <-> 45 CMP + 45 H+ + Prenol-45n teichoic acid  (cytosol)
   Genes: KAI4448819.1

221. Poly(glycerol-phosphate) alpha-glucosyltransferase, EC 2.4.1.52
   45 UDP-glucose + Prenol-45n teichoic acid -> 45 UDP + Prenol-45n teichoic acid-glucose substituted  (cytosol)

222. 3-hydroxyacyl-[acyl-carrier-protein] dehydratase (n-C14:1), EC 4.2.1.61
   (R)-3-hydroxy-cis-myristol-7-eoyl-[acyl-carrier protein] <-> trans-3-cis-7-myristoleoyl-[acyl-carrier protein] + H2O  (cytosol)
   Genes: KAI4449403.1

223. 8-methyl-3-oxo-decanoyl-ACP:NADP+ oxidoreductase, EC 1.1.1.0
   8-methyl-3-oxo-decanoyl-ACP + NADPH + H+ <-> 8-methyl-3-hydroxy-decanoyl-ACP + NADP  (cytosol)
   Genes: KAI4446315.1 or KAI4446316.1

224. palmitoyl-lipoteichoic acid synthesis (n=24), linked, unsubstituted, EC 2.7.8.12
   Diglucosyl-1,2 dipalmitoylglycerol + 24 CDPglycerol <-> Palmitoyllipoteichoic acid (n=24), linked, unsubstituted + 24 CMP + 24 H+  (cytosol)
   Genes: KAI4448819.1

225. 4-methyl-3-oxo-hexanoyl-ACP:NADP+ oxidoreductase, EC 1.1.1.0
   4-methyl-3-oxo-hexanoyl-ACP + NADPH + H+ <-> 4-methyl-3-hydroxy-hexanoyl-ACP + NADP  (cytosol)
   Genes: KAI4446315.1 or KAI4446316.1

226. 4-amino-2-methyl-5-phosphomethylpyrimidine synthetase
   H2O + NAD + AIR <-> NADH + 2 Formate + 4 H+ + 4-Amino-5-phosphomethyl-2-methylpyrimidine  (cytosol)
   Genes: KAI4448163.1 or KAI4448162.1

227. isoheptadecanoyl-phosphatidate cytidylyltransferase, EC 2.7.7.41
   1,2-diisoheptadecanoyl-sn-glycerol 3-phosphate + CTP -> PPi + H+ + CDP-1,2-diisoheptadecanoylglycerol  (cytosol)
   Genes: KAI4448055.1

228. 10-methyl-3-oxo-dodecanoyl-ACP:NADP+ oxidoreductase, EC 1.1.1.0
   10-methyl-3-oxo-dodecanoyl-ACP + NADPH + H+ <-> 10-methyl-3-hydroxy-dodecanoyl-ACP + NADP  (cytosol)
   Genes: KAI4446315.1 or KAI4446316.1

229. 12-methyl-3-oxo-tridecanoyl-ACP:NADP+ oxidoreductase, EC 1.1.1.0
   12-methyl-3-oxo-tridecanoyl-ACP + NADPH + H+ <-> 12-methyl-3-hydroxy-tridecanoyl-ACP + NADP  (cytosol)
   Genes: KAI4446315.1 or KAI4446316.1

230. polyphosphate kinase, EC 2.7.4.1
   ATP + PPi + H+ <-> ADP + Triphosphate  (cytosol)
   Genes: KAI4448043.1 or KAI4448044.1

231. adenylate kinase (Inorganic triphosphate)
   Triphosphate + AMP <-> ADP + PPi  (cytosol)
   Genes: KAI4451567.1 or KAI4451566.1

232. (S)-2-Aceto-2-hydroxybutanoate pyruvate-lyase (carboxylating), EC 2.2.1.6
   2-Oxobutyrate + 2-Hydroxyethyl-ThPP <-> TPP + 2-Aceto-2-hydroxybutanoate  (cytosol)
   Genes: (KAI4445505.1 or KAI4452879.1 or KAI4446701.1 or KAI4447409.1 or KAI4447410.1) and (KAI4445504.1 or KAI4446700.1 or KAI4452843.1 or KAI4447375.1 or KAI4452876.1 or KAI4452877.1 or KAI4452878.1 or KAI4448525.1)

233. rxn04132
   5-Hydroxyisourate + H2O -> CO2 + H+ + (R)-Allantoin  (cytosol)

234. rxn04133
   H2O + 5-Hydroxyisourate -> CO2 + H+ + Allantoin  (cytosol)

235. RXN-13329
   NH3 + Glyoxalate -> H2O + Iminoglycine  (cytosol)

236. O-Succinylbenzoyl-CoA 1,4-dihydroxy-2-naphthoate-lyase, EC 4.1.3.36
   Succinylbenzoyl-CoA -> CoA + 1-4-Dihydroxy-2-naphthoate  (cytosol)

237. TECA4S
   H2O + 30 UDP-glucose + 30 UDP-N-acetyl-D-galactosamine -> 30 UDP + 30 H+ + 30 UMP + tcam  (cytosol)

238. NCAIR synthetase and NCAIR mutase
   ATP + H2CO3 + AIR -> ADP + Phosphate + H+ + 5'-Phosphoribosyl-4-carboxy-5-aminoimidazole  (cytosol)

239. Hydrogen sulfide oxidation
   2 O2 + H2S -> Sulfate + H+  (cytosol)

240. Sulfate adenyltransferase
   GTP + Sulfate + H2O + ATP -> GDP + APS + Phosphate + PPi + H+  (cytosol)
   Genes: KAI4446112.1 and (KAI4446111.1 or KAI4446110.1)

241. rxn11511, EC 3.5.-.-
   H2O + Fructoselysine 6-phosphate -> L-Lysine + H+ + D-glucose-6-phosphate  (cytosol)

242. nitrite Reductase (Ubiquinole-8, periplasm)
   Nitrite + 2 H+ + 3 Ubiquinol-8 -> 2 H2O + NH3 + 3 Ubiquinone-8  (cytosol)

243. stearoyl-UDP-glucosyltransferase (monoglucosyl)
   1,2-Diacyl-sn-glycerol dioctadecanoyl + UDP-glucose -> Monoglucosyl-1,2 distearoylglycerol + UDP  (cytosol)

244. stearoyl-UDP-glucosyltransferase (diglucosyl)
   UDP-glucose + Monoglucosyl-1,2 distearoylglycerol -> UDP + Diglucosyl-1,2 distearoylglycerol  (cytosol)

245. stearoyl-lipoteichoic acid synthesis (n=24), linked, unsubstituted, EC 2.7.8.12
   Diglucosyl-1,2 distearoylglycerol + 24 CDPglycerol <-> Stearoyllipoteichoic acid (n=24), linked, unsubstituted + 24 CMP + 24 H+  (cytosol)
   Genes: KAI4448819.1

246. stearoyl-lipoteichoic acid synthesis (n=24), linked, N-acetylglucosamine substituted, EC 2.7.8.-
   24 UDP-N-acetylglucosamine + Stearoyllipoteichoic acid (n=24), linked, unsubstituted -> 24 UDP + Stearoyllipoteichoic acid (n=24), linked, N-acetyl-D-glucosamine  (cytosol)

247. stearoyl-lipoteichoic acid synthesis (n=24), linked, glucose substituted, EC 2.4.1.52
   24 UDP-glucose + Stearoyllipoteichoic acid (n=24), linked, unsubstituted -> 24 UDP + Stearoyllipoteichoic acid (n=24), linked, glucose substituted  (cytosol)

248. fumarate reductase, EC 1.3.99.1
   Fumarate + 2-Demethylmenaquinol 8 -> Succinate + 2-Demethylmenaquinone 8  (cytosol)

249. diacylglycerol kinase (n-C18:0), EC 2.7.1.107
   ATP + 1,2-Diacyl-sn-glycerol dioctadecanoyl -> ADP + 1,2-dioctadecanoyl-sn-glycerol 3-phosphate  (cytosol)

250. CDP-diacylglycerol synthetase (n-C18:0), EC 2.7.7.41
   1,2-dioctadecanoyl-sn-glycerol 3-phosphate + CTP -> CDP-1,2-dioctadecanoylglycerol + PPi + H+  (cytosol)
   Genes: KAI4448055.1

251. Adenosine 3',5'-bisphosphate 3'-phosphohydrolase, EC 3.1.3.7
   H2O + Adenosine 3-5-bisphosphate -> Phosphate + AMP  (cytosol)

252. L-Arginine,NADPH:oxygen oxidoreductase (nitric-oxide-forming), EC 1.14.13.39
   NADPH + 3 O2 + 2 L-Arginine -> 2 H2O + NADP + H+ + 2 Citrulline + 2 NO  (cytosol)

253. nitric oxide, NAD(P)H2:oxygen oxidoreductase, EC 1.14.12.17
   2 NO + NADH + 2 O2 -> 2 Nitrate + NAD + H+  (cytosol)

254. CYSTATHIONASE-RXN
   H2O + (2R)-2-azaniumyl-4-{[(2R)-2-azaniumyl-2-carboxylatoethyl]sulfanyl}butanoate -> L-Cysteine + L-Homoserine  (cytosol)

255. biotin-carboxyl-carrier-protein:carbon-dioxide ligase (ADP-forming), EC 6.3.4.14
   H2CO3 + Holo-[carboxylase] + ATP -> Carboxybiotin-carboxyl-carrier protein + ADP + Phosphate + H+  (cytosol)
   Genes: KAI4452223.1 or KAI4451169.1

256. Acetyl-CoA:carbon-dioxide ligase (ADP-forming), EC 6.4.1.2
   Acetyl-CoA + Carboxybiotin-carboxyl-carrier protein -> Malonyl-CoA + Holo-[carboxylase]  (cytosol)
   Genes: (KAI4447590.1 or KAI4449402.1) and (KAI4449401.1 or KAI4447590.1)